6D03 (sirno/niche_expansion_data), a genome-scale metabolic model of an organism or community that the file does not name: subsystems with one or two reactions
The model file names no subsystems; reactions are grouped by the subsystem or pathway that their identifiers have in BiGG, VMH, KEGG or MetaCyc, so a group may be only a fragment of its pathway.

Aromatic Acid Breakdown
1. HPA permease
   H+ [periplasm] + 3 Hydroxyphenylacetic acid [periplasm] -> H+ [cytosol] + 3 Hydroxyphenylacetic acid [cytosol]
   Genes: SEED_fig_666_1451_peg_549
2. HPA monooxygenase, EC 1.14.14.9
   H+ + Nicotinamide adenine dinucleotide - reduced + O2 + 3 Hydroxyphenylacetic acid -> H2O + Nicotinamide adenine dinucleotide + 3-4-Dihydroxyphenylacetate  (cytosol)
   Genes: SEED_fig_666_1451_peg_2670 or SEED_fig_666_1451_peg_628

Benzoate degradation
1. 3-oxoadipyl-CoA thiolase, EC 2.3.1.174
   Coenzyme A + 3-Oxoadipyl-CoA -> Acetyl-CoA + Succinyl-CoA  (cytosol)
   Genes: SEED_fig_666_1451_peg_299 or SEED_fig_666_1451_peg_3385

Urea cycle and metabolism of amino groups
1. 4-Aminobutyraldehyde:NAD+ oxidoreductase, EC 1.2.1.3
   4-Aminobutanal + H2O + Nicotinamide adenine dinucleotide phosphate -> 4-Aminobutanoate + 2 H+ + Nicotinamide adenine dinucleotide phosphate - reduced  (cytosol)
   Genes: SEED_fig_666_1451_peg_3226 or SEED_fig_666_1451_peg_667

Fatty Acid Degradation
1. Acyl-CoA dehydrogenase (hexanoyl-CoA), EC 1.3.1.44
   H+ + Trans-Hex-2-enoyl-CoA + Nicotinamide adenine dinucleotide - reduced -> Hexanoyl-CoA (n-C6:0CoA) + Nicotinamide adenine dinucleotide  (cytosol)
   Genes: SEED_fig_666_1451_peg_5251

Lipids
1. Acyl CoA dehydrogenase  2 methylbutnoyl CoA, EC 1.3.99.2
   O2 + 2 2-Methylbutanoyl-CoA -> 2 H2O + 2 Trans-2-Methylbut-2-enoyl-CoA  (cytosol)
2. B-ketoacyl synthetase (n-C14:0), EC 2.3.1.41
   Acetyl-CoA + 17 H+ + 6 Malonyl-CoA + 12 Nicotinamide adenine dinucleotide phosphate - reduced -> 6 CO2 + 7 Coenzyme A + 5 H2O + 12 Nicotinamide adenine dinucleotide phosphate + Tetradecanoate (n-C14:0)  (cytosol)
   Genes: (SEED_fig_666_1451_peg_4568 and SEED_fig_666_1451_peg_5540) or (SEED_fig_666_1451_peg_1913 and SEED_fig_666_1451_peg_3386 and SEED_fig_666_1451_peg_5540) or (SEED_fig_666_1451_peg_3386 and SEED_fig_666_1451_peg_4568 and SEED_fig_666_1451_peg_5540)

Propanoate metabolism
1. Acetyl-CoA synthase (propionate), EC 6.2.1.17
   ATP + Coenzyme A + Propionate (n-C3:0) -> AMP + Propanoyl-CoA + Diphosphate  (cytosol)
   Genes: SEED_fig_666_1451_peg_3831
2. (S)-Methylmalonate semialdehyde:NAD+ oxidoreductase (CoA-propanoylating), EC 1.2.1.27
   Coenzyme A + Nicotinamide adenine dinucleotide + (S)-Methylmalonate semialdehyde -> CO2 + Nicotinamide adenine dinucleotide - reduced + Propanoyl-CoA  (cytosol)
   Genes: SEED_fig_666_1451_peg_1476 or SEED_fig_666_1451_peg_4989

Alternate Carbon, Butanediol Metabolism
1. Acetoin dehydrogenase
   Coenzyme A + Nicotinamide adenine dinucleotide + R Acetoin -> Acetaldehyde + Acetyl-CoA + H+ + Nicotinamide adenine dinucleotide - reduced  (cytosol)
   Genes: (SEED_fig_666_1451_peg_2345 and SEED_fig_666_1451_peg_2805) or (SEED_fig_666_1451_peg_1802 and SEED_fig_666_1451_peg_1803 and SEED_fig_666_1451_peg_2331 and SEED_fig_666_1451_peg_3474)

Purine metabolism (De novo)
1. Phosphoribosylaminoimidazole carboxylase  ATP dependent
   5-amino-1-(5-phospho-D-ribosyl)imidazole + ATP + CO2 + H2O -> 5-amino-1-(5-phospho-D-ribosyl)imidazole-4-carboxylate + ADP + 2 H+ + Phosphate  (cytosol)
   Genes: SEED_fig_666_1451_peg_4725

IMP Biosynthesis
1. Phosphoribosylaminoimidazole carboxylase, EC 4.1.1.21
   5-amino-1-(5-phospho-D-ribosyl)imidazole + CO2 <-> 5-amino-1-(5-phospho-D-ribosyl)imidazole-4-carboxylate + H+  (cytosol)
   Genes: SEED_fig_666_1451_peg_4725 and SEED_fig_666_1451_peg_4726

Sulfur metabolism
1. Aminoacetaldehyde oxidation
   Aminoacetaldehyde + H2O + Nicotinamide adenine dinucleotide -> Glycine + 2 H+ + Nicotinamide adenine dinucleotide - reduced  (cytosol)
   Genes: SEED_fig_666_1451_peg_3226 or SEED_fig_666_1451_peg_667
2. Sulfite reductase (NADPH2), EC 1.8.1.2
   5 H+ + 3 Nicotinamide adenine dinucleotide phosphate - reduced + Sulfite -> 3 H2O + Hydrogen sulfide + 3 Nicotinamide adenine dinucleotide phosphate  (cytosol)
   Genes: SEED_fig_666_1451_peg_4004 or (SEED_fig_666_1451_peg_4004 and SEED_fig_666_1451_peg_4005)

Glycine, serine and threonine metabolism
1. Betaine-aldehyde dehydrogenase, EC 1.2.1.8
   Betaine aldehyde + H2O + Nicotinamide adenine dinucleotide -> Glycine betaine + 2 H+ + Nicotinamide adenine dinucleotide - reduced  (cytosol)
   Genes: SEED_fig_666_1451_peg_1830 or SEED_fig_666_1451_peg_1864 or SEED_fig_666_1451_peg_3733
2. Glycine-cleavage complex, EC 1.4.4.2
   Glycine + H+ + Lipoylprotein -> CO2 + S Aminomethyldihydrolipoylprotein  (cytosol)
   Genes: SEED_fig_666_1451_peg_547

Alternate Carbon and Nitrogen source, Amines and Polyamines Metabolism
1. Betaine-aldehyde dehydrogenase, EC 1.2.1.8
   Betaine aldehyde + H2O + Nicotinamide adenine dinucleotide phosphate -> Glycine betaine + 2 H+ + Nicotinamide adenine dinucleotide phosphate - reduced  (cytosol)
   Genes: SEED_fig_666_1451_peg_1864 or SEED_fig_666_1451_peg_3733
2. CHOLINE-SULFATASE-RXN, EC 3.1.6.6
   H2O + Choline sulfate -> Choline + H+ + Sulfate  (cytosol)
   Genes: SEED_fig_666_1451_peg_51

Cellulose Metabolism
1. Cellobiose phosphorylase, EC 2.4.1.20
   Phosphate + Cellobiose <-> D-Glucose 1-phosphate + D-Glucose  (cytosol)
   Genes: SEED_fig_666_1451_peg_2388

Other Amino Acid Metabolism
1. Choline dehydrogenase, EC 1.1.1.1
   Choline + Nicotinamide adenine dinucleotide -> Betaine aldehyde + H+ + Nicotinamide adenine dinucleotide - reduced  (cytosol)
   Genes: SEED_fig_666_1451_peg_1793 or SEED_fig_666_1451_peg_3409 or SEED_fig_666_1451_peg_5211

Other function
1. Choline dehydrogenase  FAD dependent, EC 1.1.99.1
   Choline + Flavin adenine dinucleotide oxidized -> Betaine aldehyde + Flavin adenine dinucleotide reduced  (cytosol)
   Genes: SEED_fig_666_1451_peg_4788

Nucleotide Metabolism
1. CMP deaminase, EC 3.5.4.12
   CMP + H+ + H2O -> Ammonium + UMP  (cytosol)
   Genes: SEED_fig_666_1451_peg_168 or SEED_fig_666_1451_peg_3540
2. 5-Methylcytosine aminohydrolase, EC 3.5.4.1
   H+ + H2O + 5-Methylcytosine <-> Ammonium + Thymine  (cytosol)
   Genes: SEED_fig_666_1451_peg_2632

Nucleotides
1. Adenylate kinase
   CMP + CTP <-> 2 CDP  (cytosol)
   Genes: SEED_fig_666_1451_peg_2904
2. Adenylate kinase
   CTP + DCMP <-> CDP + DCDP  (cytosol)
   Genes: SEED_fig_666_1451_peg_2904

UTP/CTP de novo Synthesis
1. DHORD3, EC 1.3.3.1
   (S)-Dihydroorotate + Menaquinone 6 <-> Orotate + Menaquinol 6  (cytosol)
   Genes: SEED_fig_666_1451_peg_4779

Phenylacetyl-CoA pathway
1. 1,2-Dihydroxy-1,2-dihydrophenylacetyl-CoA Hydratase/Isomerase/Ketothiolase complex
   Coenzyme A + 2 H2O + 1,2-Dihydroxy-1,2-dihydrophenylacetyl-CoA -> (3S)-3-Hydroxyadipyl-CoA + Acetyl-CoA + H+ + H2  (cytosol)
   Genes: SEED_fig_666_1451_peg_5597

Riboflavin metabolism
1. GTP cyclohydrolase II
   GTP + 3 H2O -> Formate + 2 H+ + Diphosphate + 2 5 Diamino 6 hydroxy 4 5 phosphoribosylamino pyrimidine  (cytosol)
   Genes: SEED_fig_666_1451_peg_2614 or SEED_fig_666_1451_peg_5046
2. Diaminohydroxyphosphoribosylaminopyrimidine deaminase
   H+ + H2O + 2 5 Diamino 6 hydroxy 4 5 phosphoribosylamino pyrimidine -> 5-Amino-6-(5'-phosphoribosylamino)uracil + Ammonium  (cytosol)
   Genes: SEED_fig_666_1451_peg_276

Tetrahydrobiopterin
1. 6,7-dihydropteridine reductase, EC 1.5.1.34
   H+ + Nicotinamide adenine dinucleotide - reduced + 6,7-Dihydrobiopterin -> Nicotinamide adenine dinucleotide + Tetrahydrobiopterin  (cytosol)
   Genes: SEED_fig_666_1451_peg_5474

Pyrimidine catabolism
1. Dihydrouracil dehydrogenase (NADP), EC 1.3.1.2
   5,6-dihydrouracil + Nicotinamide adenine dinucleotide phosphate <-> H+ + Nicotinamide adenine dinucleotide phosphate - reduced + Uracil  (cytosol)
   Genes: SEED_fig_666_1451_peg_3024

Fatty acid activation
1. Fatty acid  CoA ligase  hexadecanoate, EC 6.2.1.3
   ATP + Coenzyme A + Hexadecanoate (n-C16:0) -> AMP + Palmitoyl-CoA (n-C16:0CoA) + Diphosphate  (cytosol)
   Genes: SEED_fig_666_1451_peg_2440

Fructose and mannose metabolism
1. D Fructose 1 phosphate D glyceraldehyde 3 phosphate lyase, EC 4.1.2.13
   D-Fructose 1-phosphate <-> Dihydroxyacetone phosphate + D-Glyceraldehyde  (cytosol)
   Genes: SEED_fig_666_1451_peg_1252 or SEED_fig_666_1451_peg_1461 or SEED_fig_666_1451_peg_2330 or SEED_fig_666_1451_peg_3706
2. D sorbitol dehydrogenase  D fructose producing, EC 1.1.1.15
   Nicotinamide adenine dinucleotide + D-Sorbitol -> D-Fructose + H+ + Nicotinamide adenine dinucleotide - reduced  (cytosol)
   Genes: SEED_fig_666_1451_peg_1158 or SEED_fig_666_1451_peg_2320

Methane metabolism
1. Formate dehydrogenase, EC 1.2.1.2
   Formate + Nicotinamide adenine dinucleotide -> CO2 + Nicotinamide adenine dinucleotide - reduced  (cytosol)
   Genes: SEED_fig_666_1451_peg_3254 or SEED_fig_666_1451_peg_3260 or SEED_fig_666_1451_peg_3262 or (SEED_fig_666_1451_peg_5195 and SEED_fig_666_1451_peg_5196)

Iron uptake and metabolism
1. Flavodoxin reductase (NADPH)
   2 Flavodoxin semi oxidized + Nicotinamide adenine dinucleotide phosphate - reduced -> 2 Flavodoxin reduced + H+ + Nicotinamide adenine dinucleotide phosphate  (cytosol)
   Genes: SEED_fig_666_1451_peg_1549 or SEED_fig_666_1451_peg_2916

Membrane bioenergetics
1. FMN reductase  NADPH dependent
   FMN + H+ + Nicotinamide adenine dinucleotide phosphate - reduced -> Nicotinamide adenine dinucleotide phosphate + Flavin mononucleotide reduced  (cytosol)
   Genes: SEED_fig_666_1451_peg_1107
2. Nitrate reductase
   2 H+ [cytosol] + Nitrate [cytosol] + Menaquinol 7 [cytosol] -> H2O [cytosol] + Nitrite [cytosol] + 2 H+ [extracellular space] + Menaquinone 7 [cytosol]

Photosynthesis
1. Ferredoxin---NADP+ reductase, EC 1.18.1.2
   H+ + Nicotinamide adenine dinucleotide phosphate + 2 Reduced ferredoxin <-> Nicotinamide adenine dinucleotide phosphate - reduced + 2 Oxidized ferredoxin  (cytosol)

Glycolysis
1. GADktpp, EC 1.1.99.3
   Flavin adenine dinucleotide oxidized [cytosol] + D-Gluconate [periplasm] <-> Flavin adenine dinucleotide reduced [cytosol] + 2-Dehydro-D-gluconate [periplasm]
   Genes: SEED_fig_666_1451_peg_4055

One carbon pool by folate
1. Glycine cleavage complex, EC 2.1.2.10
   5,6,7,8-Tetrahydrofolate + S Aminomethyldihydrolipoylprotein -> 5,10-Methylenetetrahydrofolate + Ammonium + Dihydrolipolprotein  (cytosol)

Glyoxylate and dicarboxylate metabolism
1. Glycolate oxidase, EC 1.1.3.15
   Glycolate + O2 -> Glyoxylate + Hydrogen peroxide  (cytosol)
   Genes: SEED_fig_666_1451_peg_5551
2. Glyoxylate oxidase
   Glyoxylate + H2O + Nicotinamide adenine dinucleotide -> 2 H+ + Nicotinamide adenine dinucleotide - reduced + Oxalate  (cytosol)
   Genes: SEED_fig_666_1451_peg_1830 or SEED_fig_666_1451_peg_3226 or SEED_fig_666_1451_peg_667

Calvin cycle/Pentose phosphate pathway
1. Glyoxalase I; Ni-dependent, EC 4.4.1.5
   (R)-S-Lactoylglutathione <-> Reduced glutathione + Methylglyoxal  (cytosol)
   Genes: SEED_fig_666_1451_peg_718
2. Phosphoribulokinase, EC 2.7.1.19
   ATP + D-Ribulose 5-phosphate -> ADP + H+ + D-Ribulose 1,5-bisphosphate  (cytosol)
   Genes: SEED_fig_666_1451_peg_5442

Hydrogen production
1. Bidirectional [NiFe] Hydrogenase, EC 1.12.1.5
   H2 + Nicotinamide adenine dinucleotide phosphate -> H+ + Nicotinamide adenine dinucleotide phosphate - reduced  (cytosol)
   Genes: SEED_fig_666_1451_peg_3685 and SEED_fig_666_1451_peg_3687 and SEED_fig_666_1451_peg_3688

Respiratory chain
1. HYDA1
   2 H+ [cytosol] + H2 [extracellular space] + Menaquinone 6 [cytosol] -> 2 H+ [extracellular space] + Menaquinol 6 [cytosol]
   Genes: SEED_fig_666_1451_peg_3700

Fatty acid elongation
1. B-ketoacyl synthetase (palmitate, n-C16:0), EC 2.3.1.85
   Acetyl-CoA + 20 H+ + 7 Malonyl-CoA + 14 Nicotinamide adenine dinucleotide phosphate - reduced -> 7 CO2 + 8 Coenzyme A + 6 H2O + Hexadecanoate (n-C16:0) + 14 Nicotinamide adenine dinucleotide phosphate  (cytosol)
   Genes: (SEED_fig_666_1451_peg_3386 and SEED_fig_666_1451_peg_5540) or (SEED_fig_666_1451_peg_4568 and SEED_fig_666_1451_peg_5540) or (SEED_fig_666_1451_peg_1913 and SEED_fig_666_1451_peg_3386 and SEED_fig_666_1451_peg_5540)

Starch and sucrose metabolism
1. Maltose 6  phosphate glucosidase, EC 3.2.1.122
   H2O + Maltose 6'-phosphate -> D-Glucose 6-phosphate + D-Glucose  (cytosol)
2. Alpha glucosidase, EC 3.2.1.20
   H2O + Maltose -> 2 D-Glucose  (cytosol)
   Genes: SEED_fig_666_1451_peg_5564

Polyprenyl Metabolism
1. 2C-methyl-D-erythritol 2,4 cyclodiphosphate dehydratase
   2-C-methyl-D-erythritol 2,4-cyclodiphosphate + H+ -> 1-hydroxy-2-methyl-2-(E)-butenyl 4-diphosphate + H2O  (cytosol)
   Genes: SEED_fig_666_1451_peg_2781

1 2 Propanediol Catabolism
1. Methylmalonate-semialdehyde dehydrogenase (propanol), EC 1.2.1.87
   Coenzyme A + Nicotinamide adenine dinucleotide + Propanal <-> H+ + Nicotinamide adenine dinucleotide - reduced + Propanoyl-CoA  (cytosol)
   Genes: SEED_fig_666_1451_peg_1203

Inositol Metabolism
1. Methylmalonate-semialdehyde dehydrogenase (malonic semialdehyde), EC 1.2.1.27
   Coenzyme A + Malonate semialdehyde + Nicotinamide adenine dinucleotide -> Acetyl-CoA + CO2 + Nicotinamide adenine dinucleotide - reduced  (cytosol)
   Genes: SEED_fig_666_1451_peg_1203 or SEED_fig_666_1451_peg_1476

Other
1. Ammomnium proton dissociation
   H+ + Ammonia <-> Ammonium  (cytosol)
   Genes: none (spontaneous)

Biomass and maintenance functions
1. Nucleoside-triphosphatase (ATP), EC 3.6.4.9
   ATP + H2O -> ADP + H+ + Phosphate  (cytosol)
   Genes: SEED_fig_666_1451_peg_2362 or SEED_fig_666_1451_peg_2789 or SEED_fig_666_1451_peg_5463
2. ATP maintenance requirement, EC 3.6.1.15, 3.6.1.3, 3.6.1.5
   ATP + H2O -> ADP + H+ + Phosphate  (cytosol)
   Genes: none (spontaneous)

Nitrite metabolism
1. NTRARz
   Nitrate + Reduced thioredoxin -> H2O + Nitrite + Oxidized thioredoxin  (cytosol)
   Genes: SEED_fig_666_1451_peg_2809

ORN transport
1. Ornithine transport via ABC system, EC 3.6.3.21
   ATP [cytosol] + H2O [cytosol] + Ornithine [extracellular space] -> ADP [cytosol] + H+ [cytosol] + Ornithine [cytosol] + Phosphate [cytosol]
   Genes: SEED_fig_666_1451_peg_4376 or (SEED_fig_666_1451_peg_4447 and SEED_fig_666_1451_peg_4449)

Phenylalanine metabolism
1. Phenylacetyl-CoA oxygenase/reductase
   H2 + O2 + Phenylacetyl-CoA -> 1,2-Dihydroxy-1,2-dihydrophenylacetyl-CoA  (cytosol)
   Genes: SEED_fig_666_1451_peg_5215 or (SEED_fig_666_1451_peg_1514 and SEED_fig_666_1451_peg_1515 and SEED_fig_666_1451_peg_899)

Homogentisate Pathway
1. L-Phenylalanine,tetrahydrobiopterin:oxygen oxidoreductase (4-hydroxylating) Phenylalanine, tyrosine and tryptophan biosynthesis EC:1.14.16.1
   O2 + L-Phenylalanine + Tetrahydrobiopterin -> H2O + L-Tyrosine + 6,7-Dihydrobiopterin  (cytosol)
   Genes: SEED_fig_666_1451_peg_2063

Respiration
1. Polyphosphate kinase
   ATP + Diphosphate -> ADP + Inorganic triphosphate  (cytosol)
   Genes: SEED_fig_666_1451_peg_2817 or SEED_fig_666_1451_peg_4829
2. Polyphosphate kinase
   ATP + Phosphate -> ADP + Diphosphate  (cytosol)
   Genes: SEED_fig_666_1451_peg_2817 or SEED_fig_666_1451_peg_4829

Vitamin B6 metabolism
1. Pyridoxine oxidase, EC 1.4.3.5
   O2 + Pyridoxine -> Hydrogen peroxide + Pyridoxal  (cytosol)
   Genes: SEED_fig_666_1451_peg_1201

Pyridoxine Metabolism
1. Pyridoxal oxidase, EC 1.4.3.5
   2 Hydrogen peroxide + Pyridoxamine -> 2 H2O + Ammonium + 0.5 O2 + Pyridoxal  (cytosol)
   Genes: SEED_fig_666_1451_peg_1201

Raffinose Metabolism
1. Raffinose hydrolyzing enzyme, EC 3.2.1.26
   H2O + Raffinose -> D-Fructose + Melibiose  (cytosol)
   Genes: SEED_fig_666_1451_peg_3705

Alternate Carbon source
1. Raffinose hydrolase, EC 3.2.1.26
   H2O + Raffinose -> D-Fructose + Melibiose  (periplasm)
   Genes: SEED_fig_666_1451_peg_3705

Carbon fixation
1. Ribulose-bisphosphate carboxylase, EC 4.1.1.39
   O2 + D-Ribulose 1,5-bisphosphate -> 2-Phosphoglycolate + 3-Phospho-D-glycerate + 2 H+  (cytosol)
   Genes: SEED_fig_666_1451_peg_3679 and SEED_fig_666_1451_peg_3680

PEP-dependent transporter
1. D-sorbitol transport via PEP:Pyr PTS
   Phosphoenolpyruvate [cytosol] + D-Sorbitol [extracellular space] -> Pyruvate [cytosol] + D-Sorbitol 6-phosphate [cytosol]
   Genes: SEED_fig_666_1451_peg_2880 and SEED_fig_666_1451_peg_2881

Secondary transporters
1. D sorbitol transport in via proton symport
   H+ [extracellular space] + D-Sorbitol [extracellular space] -> H+ [cytosol] + D-Sorbitol [cytosol]

Alanine, aspartate and glutamate metabolism
1. Serine-pyruvate aminotransferase, EC 2.6.1.51
   Pyruvate + L-Serine <-> L-Alanine + Hydroxypyruvate  (cytosol)
   Genes: SEED_fig_666_1451_peg_5085

Oxidoreduction of electron transfer metabolites
1. Succinyl-coA reductase (NADPH), EC 1.2.1.76
   H+ + Nicotinamide adenine dinucleotide phosphate - reduced + Succinyl-CoA <-> Coenzyme A + Nicotinamide adenine dinucleotide phosphate + Succinic semialdehyde  (cytosol)
   Genes: SEED_fig_666_1451_peg_26

SUCC transport
1. Succinate transport via ABC system
   ATP [cytosol] + H2O [cytosol] + Succinate [extracellular space] -> ADP [cytosol] + H+ [cytosol] + Phosphate [cytosol] + Succinate [cytosol]
   Genes: SEED_fig_666_1451_peg_2757

Lipopolysaccharide biosynthesis
1. DTDP-4-dehydrorhamnose reductase, EC 1.1.1.133
   DTDP-L-rhamnose + Nicotinamide adenine dinucleotide phosphate <-> DTDP-4-dehydro-6-deoxy-L-mannose + H+ + Nicotinamide adenine dinucleotide phosphate - reduced  (cytosol)
   Genes: SEED_fig_666_1451_peg_3416

Cofactor and Prosthetic Group Metabolism
1. Hydrogen peroxide reductase (thioredoxin), EC 1.11.1.16
   Hydrogen peroxide + Reduced thioredoxin -> 2 H2O + Oxidized thioredoxin  (cytosol)
   Genes: (SEED_fig_666_1451_peg_2010 and SEED_fig_666_1451_peg_4574) or (SEED_fig_666_1451_peg_2010 and SEED_fig_666_1451_peg_5649)

Thiamine metabolism
1. Thiaminase, EC 3.5.99.2
   H2O + Thiamin -> 4-Amino-5-hydroxymethyl-2-methylpyrimidine + 4-Methyl-5-(2-hydroxyethyl)-thiazole + H+  (cytosol)
   Genes: SEED_fig_666_1451_peg_4819

Tryptophan metabolism
1. Tryptophan transaminase, EC 2.6.1.27
   2-Oxoglutarate + L-Tryptophan <-> L-Glutamate + Indolepyruvate  (cytosol)
   Genes: SEED_fig_666_1451_peg_4826 or SEED_fig_666_1451_peg_5439 or SEED_fig_666_1451_peg_5611 or SEED_fig_666_1451_peg_784

UREA CYCLE
1. Urease, EC 3.5.1.5
   2 H+ + H2O + Urea -> CO2 + 2 Ammonium  (cytosol)
   Genes: SEED_fig_666_1451_peg_127 or SEED_fig_666_1451_peg_5346 or (SEED_fig_666_1451_peg_126 and SEED_fig_666_1451_peg_5346) or (SEED_fig_666_1451_peg_125 and SEED_fig_666_1451_peg_127 and SEED_fig_666_1451_peg_128 and SEED_fig_666_1451_peg_130 and SEED_fig_666_1451_peg_131)

Transport, ABC system
1. Urea transport via ABC system (periplasm)
   ATP [cytosol] + H2O [cytosol] + Urea [periplasm] -> ADP [cytosol] + H+ [cytosol] + Phosphate [cytosol] + Urea [cytosol]
   Genes: SEED_fig_666_1451_peg_120 and SEED_fig_666_1451_peg_121 and SEED_fig_666_1451_peg_122 and SEED_fig_666_1451_peg_123 and SEED_fig_666_1451_peg_124

Nucleotides and nucleic acids
1. Uricase, EC 1.7.3.3
   2 H2O + O2 + Urate -> Allantoin + CO2 + Hydrogen peroxide  (cytosol)
   Genes: SEED_fig_666_1451_peg_172 or SEED_fig_666_1451_peg_174 or SEED_fig_666_1451_peg_2013